AGORA2 Enterococcus faecalis B1719: Reactions with no subsystem
Organism: Enterococcus faecalis B1719
11 reactions and 10 genes.

reaction | equation | compartment | EC | gene rule | PMID
ATP synthase (four protons for one ATP) | ADP [cytosol] + 4 H+ [extracellular space] + phosphate [cytosol] → ATP [cytosol] + H2O [cytosol] + 3 H+ [cytosol] | several | 3.6.3.14 | unknown gene and S9I_RS16220 and unknown gene and S9I_RS16225 and unknown gene and S9I_RS16210 and S9I_RS16215 and unknown gene and S9I_RS16230 | -
cytochrome oxidase bd (ubiquinol-8: 2 protons) | 2 H+ [cytosol] + 0.5 O2 [cytosol] + Ubiquinol-8 [cytosol] → H2O [cytosol] + 2 H+ [extracellular space] + Ubiquinone-8 [cytosol] | several | 1.10.3.14 | 1157350.3.1995_19.peg or 1157350.3.1996_17.peg | -
frdo | Reduced ferredoxin + NADP+ → Oxidized ferredoxin + H+ + NADPH | cytosol | 1.18.1.2 | - | -
hydrogenase (ubiquinone-8: 2 protons) | Hydrogen [cytosol] + 2 H+ [cytosol] + Ubiquinone-8 [cytosol] → 2 H+ [extracellular space] + Ubiquinol-8 [cytosol] | several | 1.12.99.6 | unknown gene and S9I_RS14015 and unknown genes | -
NADH dehydrogenase (ubiquinone-8 ) | H+ + NADH + Ubiquinone-8 → NAD+ + Ubiquinol-8 | cytosol | 1.6.5.3 | S9I_RS13985 or S9I_RS06130 | -
cytochrome oxidase bd (menaquinol-8: 2 protons) | 2 H+ [cytosol] + Menaquinol 8 [cytosol] + 0.5 O2 [cytosol] → H2O [cytosol] + 2 H+ [extracellular space] + Menaquinone 8 [cytosol] | several | 1.10.3.12 | 1157350.3.1995_19.peg or 1157350.3.1996_17.peg | -
NADH dehydrogenase (menaquinone-8 & 0 protons) | H+ + Menaquinone 8 + NADH → Menaquinol 8 + NAD+ | cytosol | 1.6.5.3 | S9I_RS06130 or S9I_RS13985 | -
Trimethylamine N-oxide reductase (menaquinol 8) | H+ + Menaquinol 8 + Trimethylamine N-oxide → H2O + Menaquinone 8 + trimethylamine | cytosol | 1.6.6.9 | - | -
bio1 | 0.0079397 10-Formyltetrahydrofolate + 0.0079397 2-Demethylmenaquinone 8 + 0.0079397 5-Methyltetrahydrofolate + 0.0079397 acyl carrier protein + 0.0018061 Peptidoglycan polymer (n subunits) + 0.0079397 Adenosylcobalamin + 0.0018061 Anteisoheptadecanoyllipoteichoic acid (n=24), linked, unsubstituted + 0.0018061 Anteisoheptadecanoyllipoteichoic acid (n=24), linked, N-acetyl-D-glucosamine + 0.0018061 Anteisoheptadecanoyllipoteichoic acid (n=24), linked, D-alanine substituted + 0.0018061 Anteisoheptadecanoyllipoteichoic acid (n=24), linked, glucose substituted + 0.26756 L-alanine + 0.0079397 S-Adenosyl-L-methionine + 0.1934 L-arginine + 0.14833 L-asparagine + 0.14833 L-aspartate + 41.2914 ATP + 0.0079397 calcium(2+) + 0.0079397 Chloride + 0.0085871 cardiolipin (tetraoctadecanoyl, n-C18:0) + 0.0085871 cardiolipin (14-methyl-hexadecanoyl, anteiso-C17) + 0.0085871 cardiolipin (15-methyl-hexadecanoyl, iso-C17) + 0.0079397 CoA + 0.0079397 Co2+ + 0.026124 CTP + 0.0079397 Cu2+ + 0.056954 L-cysteine + 0.016825 dATP + 0.010052 dCTP + 0.010052 dGTP + DNA replication + 0.016825 dTTP + 0.0079397 FAD + 0.0079397 Fe2+ + 0.0079397 Fe3+ + 0.261 L-glutamine + 0.261 L-glutamate + 0.40933 Glycine + 0.0018061 glycerol teichoic acid (n=45), linked, unsubstituted + 0.0018061 glycerol teichoic acid (n=45), linked, D-ala substituted + 0.0018061 glycerol teichoic acid (n=45), linked, glucose substituted + 0.0079397 Reduced glutathione + 0.042403 GTP + 41.257 H+ + 0.081948 L-histidine + 0.0018061 Isoheptadecanoyllipoteichoic acid (n=24), linked, unsubstituted + 0.0018061 Isoheptadecanoyllipoteichoic acid (n=24), linked, N-acetyl-D-glucosamine + 0.0018061 Isoheptadecanoyllipoteichoic acid (n=24), linked, D-alanine substituted + 0.0018061 Isoheptadecanoyllipoteichoic acid (n=24), linked, glucose substituted + 0.27043 L-isoleucine + 0.0079397 potassium + 0.34746 L-leucine + 0.3237 L-lysine + 0.1135 L-methionine + 0.0079397 magnesium + 0.0079397 Mn2+ + 0.0079397 Menaquinone 8 + 0.0079397 NAD+ + 0.0079397 NADP+ + 0.0085871 phosphatidylethanolamine (dioctadecanoyl, n-C18:0) + 0.0085871 Phosphatidylethanolamine (14-methyl-hexadecanoyl, anteiso-C17) + 0.0085871 Phosphatidylethanolamine (15-methyl-hexadecanoyl, iso-C17) + 0.0085871 Phosphatidylglycerol (dioctadecanoyl, n-C18:0) + 0.0085871 Phosphatidylglycerol (14-methyl-hexadecanoyl, anteiso-C17) + 0.0085871 Phosphatidylglycerol (15-methyl-hexadecanoyl, iso-C17) + 0.17619 L-phenylalanine + 0.0079397 Protoheme + 0.16103 L-proline + Protein biosynthesis + 0.0079397 Putrescine + 0.0079397 Pyridoxal 5-phosphate + 0.0079397 Ubiquinone-8 + 0.0079397 Riboflavin + RNA transcription + 0.21675 L-serine + 0.0079397 Siroheme + 0.0079397 sulfate + 0.0079397 Spermidine + 0.0018061 Stearoyllipoteichoic acid (n=24), linked, unsubstituted + 0.0018061 Stearoyllipoteichoic acid (n=24), linked, N-acetyl-D-glucosamine + 0.0018061 Stearoyllipoteichoic acid (n=24), linked, D-alanine substituted + 0.0018061 Stearoyllipoteichoic acid (n=24), linked, glucose substituted + 0.0018061 minor teichoic acid (acetylgalactosamine glucose phosphate, n=30) + 0.0079397 5,6,7,8-Tetrahydrofolate + 0.0079397 Thiamine diphosphate + 0.18684 L-threonine + 0.054496 L-tryptophan + 0.11104 L-tyrosine + 0.0018061 Undecaprenyl diphosphate + 0.028225 UTP + 0.30772 L-valine + 0.0079397 Zinc → 0.0072242 Peptidoglycan polymer (n-1 subunits) + 41.257 ADP + 0.0079397 apoprotein + Produced biomass + 0.0079397 Cobinamide + 0.0079397 5,6-Dimethylbenzimidazole + 45.354 H2O + 41.2491 phosphate + 0.1849 Diphosphate | cytosol | - | - | -
NADH dehydrogenase (demethylmenaquinone-8 & 0 protons) | 2-Demethylmenaquinone 8 + H+ + NADH → 2-Demethylmenaquinol 8 + NAD+ | cytosol | 1.6.5.3 | S9I_RS06130 or S9I_RS13985 | -
Trimethylamine N-oxide reductase (demethylmenaquinol 8) | 2-Demethylmenaquinol 8 + H+ + Trimethylamine N-oxide → 2-Demethylmenaquinone 8 + H2O + trimethylamine | cytosol | 1.6.6.9 | - | -